Metabolic pathways - Candidatus Blochmannia ocreatus (nom. nud.) (part 3 of 3)
KEGG pathway bocr01100
Organism: Candidatus Blochmannia ocreatus (nom. nud.) (Prokaryotes > Bacteria > Enterobacteria > Blochmanniella)
The steps and any description are KEGG's general ones. This genome's genes are matched to them by orthology.

Further reactions:
- trans-Anhydromevalonate 5-phosphate <=> Isopentenyl phosphate. trans-Anhydromevalonate 5-phosphate <=> Isopentenyl phosphate + CO2 (R12895, EC 4.1.1.126). Catalysed by flavin prenyltransferase: M9405_01800.
- L-Glutamate <=> L-Glutamyl-tRNA(Glu). tRNA(Glu) + L-Glutamate + ATP <=> L-Glutamyl-tRNA(Glu) + Diphosphate + AMP (R05578, EC 6.1.1.17). Catalysed by glutamyl-tRNA synthetase: gltX (M9405_02455).
- Glycine <=> Ammonia. Glycine + Tetrahydrofolate + NAD+ <=> 5,10-Methylenetetrahydrofolate + Ammonia + CO2 + NADH + H+ (R01221, EC 1.4.1.27). Catalysed by dihydrolipoyl dehydrogenase: lpdA.
- Uridine <=> alpha-D-Ribose 1-phosphate. Uridine + Orthophosphate <=> Uracil + alpha-D-Ribose 1-phosphate (R01876, EC 2.4.2.3). Catalysed by uridine phosphorylase: udp (M9405_03080).
- Adenylyl-[sulfur-carrier protein] <=> Thiocarboxy-[sulfur-carrier protein]. [Enzyme]-S-sulfanylcysteine + Adenylyl-[sulfur-carrier protein] + Reduced acceptor <=> AMP + Thiocarboxy-[sulfur-carrier protein] + [Enzyme]-cysteine + Acceptor (R07461, EC 2.8.1.4). Catalysed by tRNA uracil 4-sulfurtransferase: thiI (M9405_01100).
- Demethylmenaquinol <=> Menaquinol. Demethylmenaquinol + S-Adenosyl-L-methionine <=> Menaquinol + S-Adenosyl-L-homocysteine (R09736, EC 2.1.1.163). Catalysed by demethylmenaquinone methyltransferase / 2-methoxy-6-polyprenyl-1,4-benzoquinol methylase: ubiE.
- L-Leucine <=> 4-Methyl-2-oxopentanoate. L-Leucine + 2-Oxoglutarate <=> 4-Methyl-2-oxopentanoate + L-Glutamate (R01090, EC 2.6.1.42). Catalysed by branched-chain amino acid aminotransferase: M9405_02890.
- Oxaloacetate <=> L-Aspartate. L-Aspartate + 2-Oxoglutarate <=> Oxaloacetate + L-Glutamate (R00355, EC 2.6.1.1). Catalysed by aspartate aminotransferase: M9405_02030.
- Anthraniloyl-CoA <=> 2-Methylquinolin-4-ol. Anthraniloyl-CoA + 2 Malonyl-CoA <=> 2-Methylquinolin-4-ol + 3 CO2 + 3 CoA (R12049, EC 2.3.1.-). Catalysed by acyl carrier protein: acpP (M9405_01950).
- Indoleglycerol phosphate <=> Indole. Indoleglycerol phosphate <=> Indole + D-Glyceraldehyde 3-phosphate (R02340, EC 4.2.1.20). Catalysed by tryptophan synthase alpha chain: trpA; tryptophan synthase beta chain: trpB.
- 5,10-Methylenetetrahydrofolate <=> 5-Methyltetrahydrofolate. 5-Methyltetrahydrofolate + NAD+ <=> 5,10-Methylenetetrahydrofolate + NADH + H+ (R07168, EC 1.5.1.54). Catalysed by methylenetetrahydrofolate reductase (NADH): metF (M9405_02920).
- L-Threonine <=> 2-Oxobutanoate. L-Threonine <=> 2-Oxobutanoate + Ammonia (R00996, EC 4.3.1.19). Catalysed by threonine dehydratase: ilvA (M9405_02880).
- O-Phospho-L-homoserine <=> L-Threonine. O-Phospho-L-homoserine + H2O <=> L-Threonine + Orthophosphate (R01466, EC 4.2.3.1). Catalysed by threonine synthase: thrC (M9405_00465).
- L-Serine <=> Pyruvate. L-Serine <=> Pyruvate + Ammonia (R00220, EC 4.3.1.19). Catalysed by threonine dehydratase: ilvA.
- 1D-myo-Inositol 3-phosphate <=> myo-Inositol. 1D-myo-Inositol 3-phosphate + H2O <=> myo-Inositol + Orthophosphate (R01187, EC 3.1.3.25). Catalysed by myo-inositol-1(or 4)-monophosphatase: M9405_02610.
- Dihydrolipoylprotein <=> Lipoylprotein. Dihydrolipoylprotein + NAD+ <=> Lipoylprotein + NADH + H+ (R03815, EC 1.8.1.4). Catalysed by dihydrolipoyl dehydrogenase: lpdA.
- 1-Acyl-sn-glycerol 3-phosphate <=> Phosphatidate. Phosphatidate + CoA <=> 1-Acyl-sn-glycerol 3-phosphate + Acyl-CoA (R02241, EC 2.3.1.51). Catalysed by 1-acyl-sn-glycerol-3-phosphate acyltransferase: M9405_00225.
- Sedoheptulose 7-phosphate <=> D-glycero-alpha-D-manno-Heptose 7-phosphate (R09769, EC 5.3.1.28). Catalysed by D-sedoheptulose 7-phosphate isomerase: lpcA.
- 3-Phosphonooxypyruvate <=> O-Phospho-L-serine. O-Phospho-L-serine + 2-Oxoglutarate <=> 3-Phosphonooxypyruvate + L-Glutamate (R04173, EC 2.6.1.52). Catalysed by phosphoserine aminotransferase: serC.
- L-Arogenate <=> L-Phenylalanine. L-Arogenate <=> L-Phenylalanine + H2O + CO2 (R00691, EC 4.2.1.51). Catalysed by chorismate mutase / prephenate dehydratase: M9405_00810.
- Ubiquinone + NADH + H+ => Ubiquinol + NAD+. Ubiquinone + NADH + H+ + 4 H+ <=> Ubiquinol + NAD+ + 4 H+ (R11945, EC 7.1.1.2). Catalysed by NADH-quinone oxidoreductase subunit E: nuoE (M9405_02380); NADH-quinone oxidoreductase subunit F: nuoF (M9405_02375); NADH-quinone oxidoreductase subunit G: nuoG (M9405_02370); NADH-quinone oxidoreductase subunit H: nuoH (M9405_02365); NADH-quinone oxidoreductase subunit I: nuoI (M9405_02360); NADH-quinone oxidoreductase subunit J: M9405_02355; NADH-quinone oxidoreductase subunit K: nuoK (M9405_02350); NADH-quinone oxidoreductase subunit L: nuoL (M9405_02345); NADH-quinone oxidoreductase subunit M: nuoM (M9405_02340); NADH-quinone oxidoreductase subunit N: M9405_02335; NADH-quinone oxidoreductase subunit C/D: nuoC (M9405_02385).
- D-Ribose 5-phosphate <=> 5-Phospho-alpha-D-ribose 1-diphosphate. ATP + D-Ribose 5-phosphate <=> AMP + 5-Phospho-alpha-D-ribose 1-diphosphate (R01049, EC 2.7.6.1). Catalysed by ribose-phosphate pyrophosphokinase: M9405_01655.
- 2-Oxoadipate <=> Glutaryl-CoA. 2-Oxoadipate + CoA + NAD+ <=> Glutaryl-CoA + CO2 + NADH + H+ (R01933, EC 1.2.1.-). Catalysed by dihydrolipoyl dehydrogenase: lpdA; 2-oxoglutarate dehydrogenase E2 component (dihydrolipoamide succinyltransferase): odhB.
- Malonyl-[acyl-carrier protein] + Hexadecanoyl-[acp] <=> 3-Oxostearoyl-[acp]. Hexadecanoyl-[acp] + Malonyl-[acyl-carrier protein] <=> 3-Oxostearoyl-[acp] + Acyl-carrier protein + CO2 (R07762, EC 2.3.1.41). Catalysed by 3-oxoacyl-[acyl-carrier-protein] synthase I: fabB.
- 3-Oxostearoyl-[acp] <=> (3R)-3-Hydroxyoctadecanoyl-[acyl-carrier protein]. 3-Oxostearoyl-[acp] + NADPH + H+ <=> (3R)-3-Hydroxyoctadecanoyl-[acyl-carrier protein] + NADP+ (R07763, EC 1.1.1.100). Catalysed by 3-oxoacyl-[acyl-carrier protein] reductase: fabG.
- (3R)-3-Hydroxyoctadecanoyl-[acyl-carrier protein] <=> (2E)-Octadecenoyl-[acp]. (3R)-3-Hydroxyoctadecanoyl-[acyl-carrier protein] <=> (2E)-Octadecenoyl-[acp] + H2O (R07764, EC 2.3.1.-, 4.2.1.-). Catalysed by 3-hydroxyacyl-[acyl-carrier-protein] dehydratase: fabZ.
- (2E)-Octadecenoyl-[acp] <=> Octadecanoyl-[acyl-carrier protein]. (2E)-Octadecenoyl-[acp] + NADH + H+ <=> Octadecanoyl-[acyl-carrier protein] + NAD+ (R07765, EC 1.3.1.9). Catalysed by enoyl-[acyl-carrier protein] reductase I: M9405_02040.
- Octanoic acid <=> [Lipoyl-carrier protein E2]-N6-octanoyl-L-lysine. ATP + Octanoic acid + Lipoyl-carrier protein E2 <=> [Lipoyl-carrier protein E2]-N6-octanoyl-L-lysine + AMP + Diphosphate (R12429, EC 6.3.1.20). Catalysed by lipoate---protein ligase: M9405_01710.
- CoA <=> Acyl-carrier protein. CoA + Apo-[acyl-carrier protein] <=> Adenosine 3',5'-bisphosphate + Acyl-carrier protein (R01625, EC 2.7.8.7). Catalysed by holo-[acyl-carrier protein] synthase: acpS (M9405_02625).
- L-Glutamate <=> L-Glutamine. L-Glutamine + H2O <=> L-Glutamate + Ammonia (R00256, EC 6.3.5.5). Catalysed by carbamoyl-phosphate synthase large subunit: carB; carbamoyl-phosphate synthase small subunit: carA.
- (4R)-4-Hydroxy-2-oxoglutarate <=> L-erythro-4-Hydroxyglutamate. L-erythro-4-Hydroxyglutamate + 2-Oxoglutarate <=> (4R)-4-Hydroxy-2-oxoglutarate + L-Glutamate (R05052, EC 2.6.1.1). Catalysed by aspartate aminotransferase: M9405_02030.
- Pyruvate <=> Acetyl-CoA. Pyruvate + CoA + NAD+ <=> Acetyl-CoA + CO2 + NADH + H+ (R00209, EC 1.2.1.104). Catalysed by pyruvate dehydrogenase E1 component: aceE (M9405_00675); dihydrolipoyl dehydrogenase: lpdA; pyruvate dehydrogenase E2 component (dihydrolipoyllysine-residue acetyltransferase): M9405_00670.
- Pyruvate <=> L-Cysteine. L-Cysteine + H2O <=> Hydrogen sulfide + Pyruvate + Ammonia (R00782, EC 4.4.1.13). Catalysed by cysteine-S-conjugate beta-lyase: metC.
- L-Cystine <=> Thiocysteine. L-Cystine + H2O <=> Pyruvate + Ammonia + Thiocysteine (R02408, EC 4.4.1.13). Catalysed by cysteine-S-conjugate beta-lyase: metC.
- L-Cysteate <=> 3-Sulfopyruvate. L-Cysteate + 2-Oxoglutarate <=> 3-Sulfopyruvate + L-Glutamate (R02433, EC 2.6.1.1). Catalysed by aspartate aminotransferase: M9405_02030.
- D-Alanine <=> D-Alanyl-D-alanine. ATP + 2 D-Alanine <=> ADP + Orthophosphate + D-Alanyl-D-alanine (R01150, EC 6.3.2.4). Catalysed by D-alanine-D-alanine ligase: M9405_02300.
- 3-Sulfinylpyruvate <=> 3-Sulfino-L-alanine. 3-Sulfino-L-alanine + 2-Oxoglutarate <=> 3-Sulfinylpyruvate + L-Glutamate (R02619, EC 2.6.1.1). Catalysed by aspartate aminotransferase: M9405_02030.
- L-Cysteine + [Enzyme]-cysteine <=> [Enzyme]-S-sulfanylcysteine. [Enzyme]-cysteine + L-Cysteine <=> [Enzyme]-S-sulfanylcysteine + L-Alanine (R07460, EC 2.8.1.7). Catalysed by cysteine desulfurase: M9405_02605.
- Mercaptopyruvate <=> L-Cysteine. L-Cysteine + 2-Oxoglutarate <=> Mercaptopyruvate + Glutamate (R00896, EC 2.6.1.1). Catalysed by aspartate aminotransferase: M9405_02030.
- Phosphoenolpyruvate <=> Pyruvate. Nucleoside triphosphate + Pyruvate <=> NDP + Phosphoenolpyruvate (R02320, EC 2.7.1.40). Catalysed by pyruvate kinase: pyk.
- 2-Oxoglutarate <=> Succinyl-CoA. 2-Oxoglutarate + CoA + NAD+ <=> Succinyl-CoA + CO2 + NADH + H+ (R08549, EC 1.2.1.105). Catalysed by 2-oxoglutarate dehydrogenase E1 component: M9405_01580; dihydrolipoyl dehydrogenase: lpdA; 2-oxoglutarate dehydrogenase E2 component (dihydrolipoamide succinyltransferase): odhB.
- Itaconate <=> Itaconyl-CoA. ATP + Itaconate + CoA <=> ADP + Orthophosphate + Itaconyl-CoA (R02404, EC 6.2.1.5). Catalysed by succinyl-CoA synthetase alpha subunit: sucD; succinyl-CoA synthetase beta subunit: sucC.
- GDP <=> GTP. GTP + Pyruvate <=> GDP + Phosphoenolpyruvate (R00430, EC 2.7.1.40). Catalysed by pyruvate kinase: pyk.
- Dihydrofolate <=> Folate. Dihydrofolate + NAD+ <=> Folate + NADH + H+ (R02235, EC 1.5.1.3). Catalysed by dihydrofolate reductase: M9405_00520.
- Folate <=> Tetrahydrofolate. Tetrahydrofolate + 2 NAD+ <=> Folate + 2 NADH + 2 H+ (R00937, EC 1.5.1.3). Catalysed by dihydrofolate reductase: M9405_00520.
- Folinic acid <=> 5,10-Methenyltetrahydrofolate. ATP + Folinic acid + H+ <=> ADP + Orthophosphate + 5,10-Methenyltetrahydrofolate (R02301, EC 6.3.3.2). Catalysed by 5-formyltetrahydrofolate cyclo-ligase: M9405_01185.
- Tetrahydrofolate <=> 10-Formyltetrahydrofolate. L-Methionyl-tRNA + 10-Formyltetrahydrofolate <=> Tetrahydrofolate + N-Formylmethionyl-tRNA (R03940, EC 2.1.2.9). Catalysed by methionyl-tRNA formyltransferase: fmt (M9405_01010).
- Folate <=> Tetrahydrofolate. Tetrahydrofolate + 2 NADP+ <=> Folate + 2 NADPH + 2 H+ (R00940, EC 1.5.1.3). Catalysed by dihydrofolate reductase: M9405_00520.
- Dihydrofolate <=> Folate. Dihydrofolate + NADP+ <=> Folate + NADPH + H+ (R02236, EC 1.5.1.3). Catalysed by dihydrofolate reductase: M9405_00520.
- P1,P4-Bis(5'-adenosyl)tetraphosphate <=> ADP. P1,P4-Bis(5'-adenosyl)tetraphosphate + H2O <=> 2 ADP (R00125, EC 3.6.1.41). Catalysed by bis(5'-nucleosyl)-tetraphosphatase (symmetrical): M9405_00525.
- AMP <=> Adenine. AMP + Diphosphate <=> Adenine + 5-Phospho-alpha-D-ribose 1-diphosphate (R00190, EC 2.4.2.7). Catalysed by adenine phosphoribosyltransferase: apt (M9405_01400).
- dATP <=> dADP. dATP + Pyruvate <=> dADP + Phosphoenolpyruvate (R01138, EC 2.7.1.40). Catalysed by pyruvate kinase: pyk.
- dADP <=> dAMP. ATP + dAMP <=> ADP + dADP (R01547, EC 2.7.4.3). Catalysed by adenylate kinase: adk.
- 1-(5'-Phosphoribosyl)-5-amino-4-imidazolecarboxamide <=> 5-Amino-4-imidazolecarboxyamide. 1-(5'-Phosphoribosyl)-5-amino-4-imidazolecarboxamide + Diphosphate <=> 5-Amino-4-imidazolecarboxyamide + 5-Phospho-alpha-D-ribose 1-diphosphate (R04378, EC 2.4.2.7). Catalysed by adenine phosphoribosyltransferase: apt.
- Dimethylallyl diphosphate <=> tRNA containing 6-isopentenyladenosine. Dimethylallyl diphosphate + tRNA adenine <=> Diphosphate + tRNA containing 6-isopentenyladenosine (R01122, EC 2.5.1.75). Catalysed by tRNA dimethylallyltransferase: miaA (M9405_00290).
- D-Fructose 1-phosphate <=> Glycerone phosphate. D-Fructose 1-phosphate <=> Glycerone phosphate + D-Glyceraldehyde (R02568, EC 4.1.2.13). Catalysed by fructose-bisphosphate aldolase, class II: fbaA.
- D-Mannose <=> D-Mannose 6-phosphate. Protein N(pi)-phospho-L-histidine + D-Mannose <=> Protein histidine + D-Mannose 6-phosphate (R02630, EC 2.7.1.191). Catalysed by mannose PTS system EIIAB component: manX (M9405_02150); mannose PTS system EIIC component: M9405_02155; mannose PTS system EIID component: M9405_02160.
- CDP <=> CMP. ATP + CMP <=> ADP + CDP (R00512, EC 2.7.4.25). Catalysed by CMP/dCMP kinase: cmk (M9405_01830).
- dUDP <=> dUMP. ATP + dUMP <=> ADP + dUDP (R02098, EC 2.7.4.9). Catalysed by dTMP kinase: tmk.
- L-Serine <=> 5,10-Methylenetetrahydromethanopterin. L-Serine + 5,6,7,8-Tetrahydromethanopterin <=> 5,10-Methylenetetrahydromethanopterin + Glycine + H2O (R09099, EC 2.1.2.1). Catalysed by glycine hydroxymethyltransferase: M9405_02615.
- Heme <=> Heme O. Heme + H2O + trans,trans-Farnesyl diphosphate <=> Heme O + Diphosphate (R07411, EC 2.5.1.141). Catalysed by heme o synthase: cyoE (M9405_01110).
- UMP <=> Uracil. UMP + Diphosphate <=> Uracil + 5-Phospho-alpha-D-ribose 1-diphosphate (R00966, EC 2.4.2.9). Catalysed by uracil phosphoribosyltransferase: upp (M9405_02530).
- Riboflavin <=> FMN. FMN + H2O <=> Riboflavin + Orthophosphate (R00548, EC 3.1.3.102). Catalysed by FMN hydrolase / 5-amino-6-(5-phospho-D-ribitylamino)uracil phosphatase: yigB.
- Thiamin diphosphate <=> Thiamin triphosphate. Thiamin diphosphate + ADP <=> Thiamin triphosphate + AMP (R11319, EC 2.7.4.3). Catalysed by adenylate kinase: adk.
- Inositol 1-phosphate <=> myo-Inositol. Inositol 1-phosphate + H2O <=> myo-Inositol + Orthophosphate (R01185, EC 3.1.3.25). Catalysed by myo-inositol-1(or 4)-monophosphatase: M9405_02610.
- 2-Polyprenyl-6-methoxy-1,4-benzoquinone <=> 2-Polyprenyl-3-methyl-6-methoxy-1,4-benzoquinone. 2-Polyprenyl-6-methoxy-1,4-benzoquinone + S-Adenosyl-L-methionine <=> 2-Polyprenyl-3-methyl-6-methoxy-1,4-benzoquinone + S-Adenosyl-L-homocysteine (R08774). Catalysed by demethylmenaquinone methyltransferase / 2-methoxy-6-polyprenyl-1,4-benzoquinol methylase: ubiE.
- 2-Polyprenyl-3-methyl-6-methoxy-1,4-benzoquinone <=> 2-Polyprenyl-3-methyl-5-hydroxy-6-methoxy-1,4-benzoquinone. 2-Polyprenyl-3-methyl-6-methoxy-1,4-benzoquinone + Reduced acceptor + Oxygen <=> 2-Polyprenyl-3-methyl-5-hydroxy-6-methoxy-1,4-benzoquinone + Acceptor + H2O (R08775, EC 1.14.13.-). Catalysed by 3-demethoxyubiquinol 3-hydroxylase: M9405_01490.
- Links Ubiquinol and Ubiquinone. 2 Ubiquinol + Oxygen + 8 H+ <=> 2 Ubiquinone + 2 H2O + 8 H+ (R11335, EC 7.1.1.3). Catalysed by cytochrome o ubiquinol oxidase subunit II: cyoA (M9405_01130); cytochrome o ubiquinol oxidase subunit I: cyoB (M9405_01125).
- meso-2,6-Diaminoheptanedioate <=> UDP-N-acetylmuramoyl-L-alanyl-gamma-D-glutamyl-meso-2,6-diaminopimelate. ATP + UDP-N-acetylmuramoyl-L-alanyl-D-glutamate + meso-2,6-Diaminoheptanedioate <=> ADP + Orthophosphate + UDP-N-acetylmuramoyl-L-alanyl-gamma-D-glutamyl-meso-2,6-diaminopimelate (R02788, EC 6.3.2.13). Catalysed by UDP-N-acetylmuramoyl-L-alanyl-D-glutamate--2,6-diaminopimelate ligase: murE (M9405_00585).
- UDP-N-acetylmuramoyl-L-alanyl-gamma-D-glutamyl-meso-2,6-diaminopimelate <=> UDP-N-acetylmuramoyl-L-alanyl-D-glutamyl-6-carboxy-L-lysyl-D-alanyl-D-alanine. ATP + UDP-N-acetylmuramoyl-L-alanyl-gamma-D-glutamyl-meso-2,6-diaminopimelate + D-Alanyl-D-alanine <=> ADP + Orthophosphate + UDP-N-acetylmuramoyl-L-alanyl-D-glutamyl-6-carboxy-L-lysyl-D-alanyl-D-alanine (R04617, EC 6.3.2.10). Catalysed by UDP-N-acetylmuramoyl-tripeptide--D-alanyl-D-alanine ligase: murF (M9405_00590).
- UDP-N-acetylmuramoyl-L-alanyl-D-glutamyl-6-carboxy-L-lysyl-D-alanyl-D-alanine <=> Undecaprenyl-diphospho-N-acetylmuramoyl-L-alanyl-D-glutamyl-meso-2,6-diaminopimeloyl-D-alanyl-D-alanine. UDP-N-acetylmuramoyl-L-alanyl-D-glutamyl-6-carboxy-L-lysyl-D-alanyl-D-alanine + di-trans,poly-cis-Undecaprenyl phosphate <=> UMP + Undecaprenyl-diphospho-N-acetylmuramoyl-L-alanyl-D-glutamyl-meso-2,6-diaminopimeloyl-D-alanyl-D-alanine (R05630, EC 2.7.8.13). Catalysed by phospho-N-acetylmuramoyl-pentapeptide-transferase: mraY (M9405_00595).
- Undecaprenyl-diphospho-N-acetylmuramoyl-L-alanyl-D-glutamyl-meso-2,6-diaminopimeloyl-D-alanyl-D-alanine <=> Undecaprenyl-diphospho-N-acetylmuramoyl-(N-acetylglucosamine)-L-alanyl-D-glutamyl-meso-2,6-diaminopimeloyl-D-alanyl-D-alanine. Undecaprenyl-diphospho-N-acetylmuramoyl-L-alanyl-D-glutamyl-meso-2,6-diaminopimeloyl-D-alanyl-D-alanine + UDP-N-acetyl-alpha-D-glucosamine <=> Undecaprenyl-diphospho-N-acetylmuramoyl-(N-acetylglucosamine)-L-alanyl-D-glutamyl-meso-2,6-diaminopimeloyl-D-alanyl-D-alanine + UDP (R05032, EC 2.4.1.227). Catalysed by UDP-N-acetylglucosamine--N-acetylmuramyl-(pentapeptide) pyrophosphoryl-undecaprenol N-acetylglucosamine transferase: murG (M9405_00610).
- O-Succinyl-L-homoserine <=> 2-Oxobutanoate. O-Succinyl-L-homoserine + H2O <=> 2-Oxobutanoate + Succinate + Ammonia (R00999, EC 2.5.1.48). Catalysed by cystathionine gamma-synthase: metB.
- O-Succinyl-L-homoserine <=> L-Homocysteine. O-Succinyl-L-homoserine + Hydrogen sulfide <=> L-Homocysteine + Succinate (R01288, EC 2.5.1.48). Catalysed by cystathionine gamma-synthase: metB.
- NAD+ <=> NADP+. ATP + NAD+ <=> ADP + NADP+ (R00104, EC 2.7.1.23). Catalysed by NAD+ kinase: nadK (M9405_02660).
- dGDP <=> dGTP. dGTP + Pyruvate <=> dGDP + Phosphoenolpyruvate (R01858, EC 2.7.1.40). Catalysed by pyruvate kinase: pyk.
- dGDP <=> dGMP. ATP + dGMP <=> ADP + dGDP (R02090, EC 2.7.4.8). Catalysed by guanylate kinase: gmk.
- dCDP <=> dCMP. ATP + dCMP <=> ADP + dCDP (R01665, EC 2.7.4.25). Catalysed by CMP/dCMP kinase: cmk.
- Indole <=> L-Tryptophan. L-Serine + Indole <=> L-Tryptophan + H2O (R00674, EC 4.2.1.20). Catalysed by tryptophan synthase alpha chain: trpA; tryptophan synthase beta chain: trpB.
- Pyridoxal phosphate <=> Pyridoxamine phosphate. Pyridoxamine phosphate + H2O + Oxygen <=> Pyridoxal phosphate + Ammonia + Hydrogen peroxide (R00277, EC 1.4.3.5). Catalysed by pyridoxamine 5'-phosphate oxidase: pdxH.
- O-Phospho-L-serine <=> L-Cysteine. O-Phospho-L-serine + Hydrogen sulfide <=> L-Cysteine + Orthophosphate (R07274, EC 2.5.1.47). Catalysed by cysteine synthase: cysK.
- Thymidine <=> dTMP. ATP + Thymidine <=> ADP + dTMP (R01567, EC 2.7.1.21). Catalysed by thymidine kinase: M9405_02090.
- Biotin <=> Biotinyl-5'-AMP. ATP + Biotin <=> Diphosphate + Biotinyl-5'-AMP (R01074, EC 6.3.4.15). Catalysed by BirA family transcriptional regulator, biotin operon repressor / biotin---[acetyl-CoA-carboxylase] ligase: M9405_00835.
- Biotinyl-5'-AMP <=> Holo-[carboxylase]. Biotinyl-5'-AMP + Apo-[carboxylase] <=> AMP + Holo-[carboxylase] (R05145, EC 6.3.4.15). Catalysed by BirA family transcriptional regulator, biotin operon repressor / biotin---[acetyl-CoA-carboxylase] ligase: M9405_00835.
- Urea <=> HCO3-. Urea + 2 H2O <=> HCO3- + 2 Ammonia (R13420, EC 3.5.1.5). Catalysed by urease subunit alpha: ureC (M9405_02545); urease subunit beta: M9405_02550; urease subunit gamma: M9405_02555.
- Tetrahydrobiopterin <=> 7,8-Dihydrobiopterin. Tetrahydrobiopterin + NADP+ <=> 7,8-Dihydrobiopterin + NADPH + H+ (R11765, EC 1.5.1.3). Catalysed by dihydrofolate reductase: M9405_00520.
- Reduced FMN <=> Prenylated FMNH2. Dimethylallyl phosphate + Reduced FMN <=> Prenylated FMNH2 + Orthophosphate (R11225, EC 2.5.1.129). Catalysed by flavin prenyltransferase: M9405_01800.
- D-Tagatose 6-phosphate <=> D-Tagatose 1,6-bisphosphate. D-Tagatose 6-phosphate + ATP <=> D-Tagatose 1,6-bisphosphate + ADP (R03236, EC 2.7.1.11). Catalysed by 6-phosphofructokinase 1: pfkA.
- D-Tagatose 6-phosphate <=> D-Tagatose 1,6-bisphosphate. CTP + D-Tagatose 6-phosphate <=> CDP + D-Tagatose 1,6-bisphosphate (R03237, EC 2.7.1.11). Catalysed by 6-phosphofructokinase 1: pfkA.
- D-Tagatose 6-phosphate <=> D-Tagatose 1,6-bisphosphate. UTP + D-Tagatose 6-phosphate <=> UDP + D-Tagatose 1,6-bisphosphate (R03238, EC 2.7.1.11). Catalysed by 6-phosphofructokinase 1: pfkA.
- D-Tagatose 6-phosphate <=> D-Tagatose 1,6-bisphosphate. ITP + D-Tagatose 6-phosphate <=> IDP + D-Tagatose 1,6-bisphosphate (R03239, EC 2.7.1.11). Catalysed by 6-phosphofructokinase 1: pfkA.
- myo-Inositol 4-phosphate <=> myo-Inositol. myo-Inositol 4-phosphate + H2O <=> myo-Inositol + Orthophosphate (R01186, EC 3.1.3.25). Catalysed by myo-inositol-1(or 4)-monophosphatase: M9405_02610.
- 3'-Phosphoadenylyl sulfate <=> Adenylyl sulfate. 3'-Phosphoadenylyl sulfate + H2O <=> Adenylyl sulfate + Orthophosphate (R00508, EC 3.1.3.7). Catalysed by 3'(2'), 5'-bisphosphate nucleotidase: cysQ (M9405_00335).
- sn-Glycerol 3-phosphate <=> Glycerone phosphate. sn-Glycerol 3-phosphate + NAD+ <=> Glycerone phosphate + NADH + H+ (R00842, EC 1.1.1.94). Catalysed by glycerol-3-phosphate dehydrogenase (NAD(P)+): gpsA (M9405_02955).
- sn-Glycerol 3-phosphate <=> Glycerone phosphate. sn-Glycerol 3-phosphate + NADP+ <=> Glycerone phosphate + NADPH + H+ (R00844, EC 1.1.1.94). Catalysed by glycerol-3-phosphate dehydrogenase (NAD(P)+): gpsA.
- sn-Glycerol 3-phosphate <=> 1-Acyl-sn-glycerol 3-phosphate. Acyl phosphate + sn-Glycerol 3-phosphate <=> 1-Acyl-sn-glycerol 3-phosphate + Orthophosphate (R12241, EC 2.3.1.275). Catalysed by acyl phosphate:glycerol-3-phosphate acyltransferase: plsY (M9405_00195).
- N-Acetyl-D-glucosamine 6-phosphate <=> D-Glucosamine 6-phosphate. N-Acetyl-D-glucosamine 6-phosphate + H2O <=> D-Glucosamine 6-phosphate + Acetate (R02059, EC 3.5.1.25). Catalysed by N-acetylglucosamine-6-phosphate deacetylase: nagA (M9405_01510).
- CDP-diacylglycerol <=> Phosphatidylglycerophosphate. CDP-diacylglycerol + sn-Glycerol 3-phosphate <=> CMP + Phosphatidylglycerophosphate (R01801, EC 2.7.8.5). Catalysed by CDP-diacylglycerol---glycerol-3-phosphate 3-phosphatidyltransferase: pgsA (M9405_02000).
- Phosphatidylglycerophosphate <=> Phosphatidylglycerol. Phosphatidylglycerophosphate + H2O <=> Phosphatidylglycerol + Orthophosphate (R02029, EC 3.1.3.27). Catalysed by phosphatidylglycerophosphatase A: M9405_01090.
- Cardiolipin <=> Phosphatidylglycerol. 2 Phosphatidylglycerol <=> Cardiolipin + Glycerol (R07390, EC 2.7.8.-). Catalysed by cardiolipin synthase A/B: cls (M9405_02085).
- D-Glucose 6-phosphate <=> D-Fructose 6-phosphate (R00771, EC 5.3.1.9). Catalysed by glucose-6-phosphate isomerase: pgi.
- Cys-Gly <=> Glycine + L-Cysteine. Cys-Gly + H2O <=> L-Cysteine + Glycine (R00899, EC 3.4.11.1). Catalysed by leucyl aminopeptidase: M9405_00065.
- R-S-Cysteinylglycine <=> S-Substituted L-cysteine. R-S-Cysteinylglycine + H2O <=> S-Substituted L-cysteine + Glycine (R04951, EC 3.4.11.1). Catalysed by leucyl aminopeptidase: M9405_00065.
- ITP <=> IDP. ATP + IDP <=> ADP + ITP (R00722, EC 2.7.4.6). Catalysed by nucleoside-diphosphate kinase: ndk.
- Acyl-[acyl-carrier protein] <=> trans-2,3-Dehydroacyl-[acyl-carrier protein]. Acyl-[acyl-carrier protein] + NADP+ <=> trans-2,3-Dehydroacyl-[acyl-carrier protein] + NADPH + H+ (R01404, EC 1.3.1.10). Catalysed by enoyl-[acyl-carrier protein] reductase I: M9405_02040.
- Pyridoxal <=> Pyridoxamine. Pyridoxamine + H2O + Oxygen <=> Pyridoxal + Ammonia + Hydrogen peroxide (R01710, EC 1.4.3.5). Catalysed by pyridoxamine 5'-phosphate oxidase: pdxH.
- Pyridoxal <=> Pyridoxine. Pyridoxine + Oxygen <=> Pyridoxal + Hydrogen peroxide (R01711, EC 1.4.3.5). Catalysed by pyridoxamine 5'-phosphate oxidase: pdxH.
- (R)-S-Lactoylglutathione <=> (R)-Lactate. (R)-S-Lactoylglutathione + H2O <=> Glutathione + (R)-Lactate (R01736, EC 3.1.2.6). Catalysed by hydroxyacylglutathione hydrolase: gloB (M9405_01035), M9405_02035.
- O-Acetyl-L-homoserine <=> L-Homoserine. Acetyl-CoA + L-Homoserine <=> CoA + O-Acetyl-L-homoserine (R01776, EC 2.3.1.31). Catalysed by homoserine O-succinyltransferase/O-acetyltransferase: metA.
- O-Acetyl-L-homoserine <=> L-Homocysteine. O-Acetyl-L-homoserine + Thiosulfate + Thioredoxin + H+ <=> L-Homocysteine + Sulfite + Thioredoxin disulfide + Acetate (R02026). Catalysed by cystathionine gamma-synthase: metB.
- Deoxyuridine <=> dUMP. ATP + Deoxyuridine <=> ADP + dUMP (R02099, EC 2.7.1.21). Catalysed by thymidine kinase: M9405_02090.
- Deoxyuridine <=> Uracil. Deoxyuridine + Orthophosphate <=> Uracil + 2-Deoxy-D-ribose 1-phosphate (R02484, EC 2.4.2.3). Catalysed by uridine phosphorylase: udp.
- beta-D-Fructose 6-phosphate <=> alpha-D-Glucose 6-phosphate. alpha-D-Glucose 6-phosphate <=> beta-D-Fructose 6-phosphate (R02740, EC 5.3.1.9). Catalysed by glucose-6-phosphate isomerase: pgi.
- 3-Oxoacyl-[acyl-carrier protein] <=> (3R)-3-Hydroxyacyl-[acyl-carrier protein]. (3R)-3-Hydroxyacyl-[acyl-carrier protein] + NADP+ <=> 3-Oxoacyl-[acyl-carrier protein] + NADPH + H+ (R02767, EC 1.1.1.100). Catalysed by 3-oxoacyl-[acyl-carrier protein] reductase: fabG.
- (3R)-3-Hydroxyacyl-[acyl-carrier protein] <=> trans-2,3-Dehydroacyl-[acyl-carrier protein]. (3R)-3-Hydroxyacyl-[acyl-carrier protein] <=> trans-2,3-Dehydroacyl-[acyl-carrier protein] + H2O (R10208, EC 4.2.1.59). Catalysed by 3-hydroxyacyl-[acyl-carrier protein] dehydratase / trans-2-decenoyl-[acyl-carrier protein] isomerase: fabA; 3-hydroxyacyl-[acyl-carrier-protein] dehydratase: fabZ.
- UDP-N-acetylmuramoyl-L-alanine <=> UDP-N-acetylmuramoyl-L-alanyl-D-glutamate. ATP + UDP-N-acetylmuramoyl-L-alanine + D-Glutamate <=> ADP + Orthophosphate + UDP-N-acetylmuramoyl-L-alanyl-D-glutamate (R02783, EC 6.3.2.9). Catalysed by UDP-N-acetylmuramoylalanine--D-glutamate ligase: murD (M9405_00600).
- UDP-N-acetylmuramoyl-L-alanyl-gamma-D-glutamyl-L-lysine <=> UDPMurNAc(oyl-L-Ala-D-gamma-Glu-L-Lys-D-Ala-D-Ala). ATP + UDP-N-acetylmuramoyl-L-alanyl-gamma-D-glutamyl-L-lysine + D-Alanyl-D-alanine <=> ADP + Orthophosphate + UDPMurNAc(oyl-L-Ala-D-gamma-Glu-L-Lys-D-Ala-D-Ala) (R04573, EC 6.3.2.10). Catalysed by UDP-N-acetylmuramoyl-tripeptide--D-alanyl-D-alanine ligase: murF.
- UDPMurNAc(oyl-L-Ala-D-gamma-Glu-L-Lys-D-Ala-D-Ala) <=> MurAc(oyl-L-Ala-D-gamma-Glu-L-Lys-D-Ala-D-Ala)-diphospho-undecaprenol. UDPMurNAc(oyl-L-Ala-D-gamma-Glu-L-Lys-D-Ala-D-Ala) + di-trans,poly-cis-Undecaprenyl phosphate <=> UMP + MurAc(oyl-L-Ala-D-gamma-Glu-L-Lys-D-Ala-D-Ala)-diphospho-undecaprenol (R05629, EC 2.7.8.13). Catalysed by phospho-N-acetylmuramoyl-pentapeptide-transferase: mraY.
- MurAc(oyl-L-Ala-D-gamma-Glu-L-Lys-D-Ala-D-Ala)-diphospho-undecaprenol <=> Undecaprenyl-diphospho-N-acetylmuramoyl-(N-acetylglucosamine)-L-alanyl-gamma-D-glutamyl-L-lysyl-D-alanyl-D-alanine. MurAc(oyl-L-Ala-D-gamma-Glu-L-Lys-D-Ala-D-Ala)-diphospho-undecaprenol + UDP-N-acetyl-alpha-D-glucosamine <=> Undecaprenyl-diphospho-N-acetylmuramoyl-(N-acetylglucosamine)-L-alanyl-gamma-D-glutamyl-L-lysyl-D-alanyl-D-alanine + UDP (R05662, EC 2.4.1.227). Catalysed by UDP-N-acetylglucosamine--N-acetylmuramyl-(pentapeptide) pyrophosphoryl-undecaprenol N-acetylglucosamine transferase: murG.
- Pantetheine <=> Pantetheine 4'-phosphate. ATP + Pantetheine <=> ADP + Pantetheine 4'-phosphate (R02971, EC 2.7.1.33). Catalysed by type I pantothenate kinase: coaA.
- UDP-N-acetylmuramoyl-L-alanine <=> UDP-N-acetylmuramate. ATP + UDP-N-acetylmuramate + L-Alanine <=> ADP + Orthophosphate + UDP-N-acetylmuramoyl-L-alanine (R03193, EC 6.3.2.8). Catalysed by UDP-N-acetylmuramate--alanine ligase: murC (M9405_00615).
- O-Acetyl-L-homoserine <=> L-Cystathionine. O-Acetyl-L-homoserine + L-Cysteine <=> L-Cystathionine + Acetate (R03217, EC 2.5.1.48). Catalysed by cystathionine gamma-synthase: metB.
- Carbamate <=> Carbamoyl phosphate. ATP + Carbamate <=> ADP + Carbamoyl phosphate (R01395, EC 6.3.5.5). Catalysed by carbamoyl-phosphate synthase large subunit: carB; carbamoyl-phosphate synthase small subunit: carA.
- L-Selenocysteine <=> L-Alanine + Hydrogen selenide. L-Selenocysteine + Reduced acceptor <=> Hydrogen selenide + L-Alanine + Acceptor (R03599, EC 4.4.1.16). Catalysed by cysteine desulfurase / selenocysteine lyase: M9405_01735.
- Glutaminyl-tRNA <=> L-Glutamine. ATP + L-Glutamine + tRNA(Gln) <=> AMP + Diphosphate + Glutaminyl-tRNA (R03652, EC 6.1.1.18). Catalysed by glutaminyl-tRNA synthetase: glnS (M9405_01520).
- L-Selenocysteine <=> L-Selenocystathionine. O-Phosphorylhomoserine + L-Selenocysteine <=> L-Selenocystathionine + Orthophosphate (R04944, EC 2.5.1.48). Catalysed by cystathionine gamma-synthase: metB.
- L-Selenocystathionine <=> Selenohomocysteine. L-Selenocystathionine + H2O <=> Selenohomocysteine + Ammonia + Pyruvate (R04941, EC 4.4.1.13). Catalysed by cysteine-S-conjugate beta-lyase: metC.
- Selenohomocysteine <=> L-Selenomethionine. Selenohomocysteine + 5-Methyltetrahydropteroyltri-L-glutamate <=> L-Selenomethionine + Tetrahydropteroyltri-L-glutamate (R09365, EC 2.1.1.14). Catalysed by 5-methyltetrahydropteroyltriglutamate--homocysteine methyltransferase: metE.
- L-Selenocysteine <=> L-Selenocystathionine. O-Succinyl-L-homoserine + L-Selenocysteine <=> L-Selenocystathionine + Succinate (R04946, EC 2.5.1.48). Catalysed by cystathionine gamma-synthase: metB.
- (R)-Lipoate <=> Lipoyl-AMP. ATP + (R)-Lipoate <=> Diphosphate + Lipoyl-AMP (R07770, EC 6.3.1.20). Catalysed by lipoate---protein ligase: M9405_01710.
- (S)-2-Aminobutanoate <=> 2-Oxobutanoate. (S)-2-Aminobutanoate + 2-Oxoglutarate <=> 2-Oxobutanoate + L-Glutamate (R10991, EC 2.6.1.42). Catalysed by branched-chain amino acid aminotransferase: M9405_02890.
- (R)-Lipoate <=> Enzyme N6-(lipoyl)lysine. ATP + (R)-Lipoate + [Lipoyl-carrier protein]-L-lysine <=> Protein N6-(lipoyl)lysine + AMP + Diphosphate (R11143, EC 6.3.1.20). Catalysed by lipoate---protein ligase: M9405_01710.
- H. pylori KDO2-lipid IVA <=> Stearoyl-KDO2-lipid IVA. Octadecanoyl-[acyl-carrier protein] + H. pylori KDO2-lipid IVA <=> Stearoyl-KDO2-lipid IVA + Acyl-carrier protein (R12193, EC 2.3.1.-). Catalysed by Kdo2-lipid IVA lauroyltransferase/acyltransferase: lpxL.
- Acyl-[acyl-carrier protein] <=> Acyl phosphate. Acyl-[acyl-carrier protein] + Orthophosphate <=> Acyl phosphate + Acyl-carrier protein (R12240, EC 2.3.1.274). Catalysed by phosphate acyltransferase: plsX (M9405_01970).
- (R)-Lipoate <=> Lipoylprotein. ATP + (R)-Lipoate + Glycine cleavage system H <=> Lipoylprotein + AMP + Diphosphate (R12433, EC 6.3.1.20). Catalysed by lipoate---protein ligase: M9405_01710.
- Dihydrolipoate <=> Dihydrolipoyl-AMP. ATP + Dihydrolipoate <=> Dihydrolipoyl-AMP + Diphosphate (R12434). Catalysed by lipoate---protein ligase: M9405_01710.
- Acyl-[acyl-carrier protein] + Malonyl-[acyl-carrier protein] <=> 3-Oxoacyl-[acyl-carrier protein] + CO2 + Acyl-carrier protein (R02768, EC 2.3.1.41). Catalysed by 3-oxoacyl-[acyl-carrier-protein] synthase I: fabB.

Other genes on the map:
- atpB (M9405_03125): F0F1 ATP synthase subunit A [K02108]
- M9405_03135: F0F1 ATP synthase subunit B [K02109]
- atpE (M9405_03130): F0F1 ATP synthase subunit C [K02110]
- atpA (M9405_03145): F0F1 ATP synthase subunit alpha [K02111; EC 7.1.2.2, 7.2.2.1]
- atpD (M9405_03155): F0F1 ATP synthase subunit beta [K02112; EC 7.1.2.2, 7.2.2.1]
- M9405_03160: F0F1 ATP synthase subunit epsilon [K02114]
- atpG (M9405_03150): F0F1 ATP synthase subunit gamma [K02115]
- cyoC (M9405_01120): cytochrome o ubiquinol oxidase subunit III [K02299]
- cyoD (M9405_01115): cytochrome o ubiquinol oxidase subunit IV [K02300]
- nagB (M9405_01515): glucosamine-6-phosphate deaminase [K02564; EC 3.5.99.6]
- waaC (M9405_02985): lipopolysaccharide heptosyltransferase I [K02841; EC 2.4.99.23]
- waaF (M9405_02980): lipopolysaccharide heptosyltransferase II [K02843; EC 2.4.99.24]
- ftsI (M9405_00580): peptidoglycan glycosyltransferase FtsI [K03587; EC 3.4.16.4]
- mrcB (M9405_00680): bifunctional glycosyl transferase/transpeptidase [K05365; EC 2.4.99.28, 3.4.16.4]
- mrdA (M9405_01445): peptidoglycan DD-transpeptidase MrdA [K05515; EC 3.4.16.4]

Modules complete in this genome:
- Valine/isoleucine biosynthesis, pyruvate => valine / 2-oxobutanoate => isoleucine (M00019)
- Cysteine biosynthesis, serine => cysteine (M00021)
- Shikimate pathway, phosphoenolpyruvate + erythrose-4P => chorismate (M00022)
- Tryptophan biosynthesis, chorismate => tryptophan (M00023)
- Riboflavin biosynthesis, plants and bacteria, GTP => riboflavin/FMN/FAD (M00125)
- Adenine ribonucleotide biosynthesis, IMP => ADP,ATP (M00049)
- Guanine ribonucleotide biosynthesis, IMP => GDP,GTP (M00050)
- Pyrimidine ribonucleotide biosynthesis, UMP => UDP/UTP,CDP/CTP (M00052)
- Deoxyribonucleotide biosynthesis, ADP/GDP/CDP/UDP => dATP/dGTP/dCTP/dUTP (M00053)
- Citrate cycle, second carbon oxidation, 2-oxoglutarate => oxaloacetate (M00011)
- Glycolysis, core module involving three-carbon compounds (M00002)
- PRPP biosynthesis, ribose-5P => PRPP (M00005)
- Pentose phosphate pathway, oxidative phase, glucose-6P => ribulose-5P (M00006)
- Methionine biosynthesis, aspartate => homoserine => methionine (M00017)
- Threonine biosynthesis, aspartate => homoserine => threonine (M00018)
- Coenzyme A biosynthesis, pantothenate => CoA (M00120)
- Assimilatory sulfate reduction, sulfate => H2S (M00176)
- Cytochrome o ubiquinol oxidase (M00417)
- Isoleucine biosynthesis, threonine => 2-oxobutanoate => isoleucine (M00570)
- Leucine biosynthesis, 2-oxoisovalerate => 2-oxoisocaproate (M00432)
- Fatty acid biosynthesis, initiation (M00082)
- Fatty acid biosynthesis, elongation (M00083)
- Pyruvate oxidation, pyruvate => acetyl-CoA (M00307)
- Phosphatidylethanolamine (PE) biosynthesis, PA => PS => PE (M00093)

Related pathways:
- Glycolysis / Gluconeogenesis; Citrate cycle (TCA cycle); Pentose phosphate pathway; Fructose and mannose metabolism; Fatty acid biosynthesis; Ubiquinone and other terpenoid-quinone biosynthesis; Oxidative phosphorylation; Arginine biosynthesis; Purine metabolism; Pyrimidine metabolism; Alanine, aspartate and glutamate metabolism; Glycine, serine and threonine metabolism; Monobactam biosynthesis; Cysteine and methionine metabolism; Valine, leucine and isoleucine degradation; Valine, leucine and isoleucine biosynthesis; Lysine biosynthesis; Lysine degradation; Histidine metabolism; Tyrosine metabolism; Phenylalanine metabolism; Phenylalanine, tyrosine and tryptophan biosynthesis; Novobiocin biosynthesis; Selenocompound metabolism; D-Amino acid metabolism; Glutathione metabolism; Amino sugar and nucleotide sugar metabolism; Lipopolysaccharide biosynthesis; Exopolysaccharide biosynthesis; Peptidoglycan biosynthesis; Teichoic acid biosynthesis; Glycerolipid metabolism; Inositol phosphate metabolism; Glycerophospholipid metabolism; Pyruvate metabolism; Glyoxylate and dicarboxylate metabolism; Propanoate metabolism; Butanoate metabolism; C5-Branched dibasic acid metabolism; One carbon pool by folate; Methane metabolism; Carbon fixation by Calvin cycle; Other carbon fixation pathways; Thiamine metabolism; Riboflavin metabolism; Vitamin B6 metabolism; Pantothenate and CoA biosynthesis; Biotin metabolism; Lipoic acid metabolism; Folate biosynthesis; Porphyrin metabolism; Terpenoid backbone biosynthesis; Sulfur metabolism; Biosynthesis of various plant secondary metabolites
